Iron uptake and metabolism in Pseudomonas putida KT2440
Subsystem of m9-EX_glc_e7.44-osmotic_stress_60minContext_Model (extrevaro/e-merlin), a genome-scale metabolic model of Pseudomonas putida KT2440. It holds 17 reactions and 27 genes.
The model file names no subsystems; reactions are grouped by the subsystem or pathway that their identifiers have in BiGG, VMH, KEGG or MetaCyc, so a group may be only a fragment of its pathway.

1. L Aspartate 3 hydroxylase (ASP3H)
   2-Oxoglutarate + L-Aspartate + O2 => Erythro 3 HydroxyL aspartate + CO2 + Succinate  (cytosol)
   Genes: PP_4222

2. Ferribactin synthase  P putida specific (FBACS)
   L-2,4-Diaminobutanoate + Erythro 3 HydroxyL aspartate + L-Aspartate + Glycine + N5 hydroxyL ornithine + Ornithine + L-Serine => Ferribactin Pputida KT2440 specific + 6 H2O  (cytosol)
   Genes: PP_4219 and PP_4220 and PP_4221 and PP_4243

3. Iron transport from ferric dicitrate via ABC system  periplasm (FE3DCIT2abcpp)
   ATP C10H12N5O13P3 [cytosol] + Fe(III)dicitrate [periplasm] + H2O [cytosol] => ADP C10H12N5O10P2 [cytosol] + Fe(III)dicitrate [cytosol] + H+ [cytosol] + Phosphate [cytosol]
   Genes: (PP_2416 and PP_2417 and PP_2418) or (PP_2591 and PP_2592 and PP_2593) or (PP_2591 and PP_2592 and PP_2594)

4. Ferric dicitrate chelation (FE3DCITCH)
   2 Citrate + Iron (Fe3+) <=> Fe(III)dicitrate  (cytosol)
   Genes: PP_s0001

5. Ferric dicitrate reductase  frxr 42 (FE3DCITR)
   Ferredoxin (reduced form 4:2) + 2 Fe(III)dicitrate => 4 Citrate + Ferredoxin (oxidized form 4:2) + 2 Fe2+  (cytosol)
   Genes: PP_1638

6. Ferredoxin oxidoreductase (FRDO5r)
   Ferredoxin (reduced form 4:2) + H+ + Nicotinamide adenine dinucleotide phosphate <=> Ferredoxin (oxidized form 4:2) + Nicotinamide adenine dinucleotide phosphate - reduced  (cytosol)
   Genes: (PP_1625 and PP_1638) or (PP_1625 and PP_4646)

7. Ferric dicitrate reductase  fmn (FE3DCITR3)
   Reduced FMN + 2 Fe(III)dicitrate => 4 Citrate + FMN C17H19N4O9P + 2 Fe2+ + 2 H+  (cytosol)
   Genes: PP_1638 or PP_4646

8. FMN reductase (FMNRx2_copy1), EC 1.5.1.-, 1.5.1.38, 1.5.1.39
   FMN C17H19N4O9P + H+ + Nicotinamide adenine dinucleotide phosphate - reduced <=> Reduced FMN + Nicotinamide adenine dinucleotide phosphate  (cytosol)
   Genes: PP_1638

9. FMN reductase (FMNRx2_copy2), EC 1.5.1.-, 1.5.1.38, 1.5.1.39
   FMN C17H19N4O9P + H+ + Nicotinamide adenine dinucleotide phosphate - reduced => Reduced FMN + Nicotinamide adenine dinucleotide phosphate  (cytosol)
   Genes: PP_0236 or PP_1638 or PP_4646

10. Flavodoxin reductase (NADPH) (FLDR2)
   2 Flavodoxin semi oxidized + Nicotinamide adenine dinucleotide phosphate - reduced => 2 Flavodoxin reduced + H+ + Nicotinamide adenine dinucleotide phosphate  (cytosol)
   Genes: PP_1638 and PP_4628

11. Ferredoxin oxidoreductase (FRDO4r)
   2 Ferredoxin oxided form 2Fe 2S + H+ + Nicotinamide adenine dinucleotide phosphate <=> 2 Ferredoxin oxided form 2Fe 2S + Nicotinamide adenine dinucleotide phosphate - reduced  (cytosol)
   Genes: PP_0847 and PP_4646

12. Mycobactin transport via ABC system  periplasm (MCBTFabcpp)
   ATP C10H12N5O13P3 [cytosol] + Iron III chelated mycobactin T [periplasm] + H2O [cytosol] => ADP C10H12N5O10P2 [cytosol] + Iron III chelated mycobactin T [cytosol] + H+ [cytosol] + Phosphate [cytosol]
   Genes: (PP_2416 and PP_2417 and PP_2418) or (PP_2591 and PP_2592 and PP_2593) or (PP_2591 and PP_2592 and PP_2594)

13. L ornithine 5 monooxygenase (ORN5O)
   O2 + Nicotinamide adenine dinucleotide - reduced + Ornithine => H2O + N5 hydroxyL ornithine + Nicotinamide adenine dinucleotide  (cytosol)
   Genes: PP_3796

14. Pyoverdine maduration I (PYOVDM1)
   Ferribactin Pputida KT2440 specific => Pyoverdine precursor I  (periplasm)
   Genes: PP_4212 and PP_4214 and PP_4215

15. Pyoverdine maduration 2 (PYOVDM2)
   Pyoverdine precursor I => Pyoverdine P putida specific  (periplasm)
   Genes: PP_4213

16. Pyoverdine export system (PYOVD2tex)
   ATP C10H12N5O13P3 [cytosol] + H2O [cytosol] + Pyoverdine P putida specific [periplasm] => ADP C10H12N5O10P2 [cytosol] + H+ [cytosol] + Phosphate [cytosol] + Pyoverdine P putida specific [extracellular space]
   Genes: PP_4209 and PP_4210 and PP_4211

17. Carboxymycobactin transport via ABC system  periplasm (CMCBTFabcpp)
   ATP C10H12N5O13P3 [cytosol] + Iron(III) chelated carboxymycobactin T (R=8 carbon, final carbon is carboxyl group) [periplasm] + H2O [cytosol] => ADP C10H12N5O10P2 [cytosol] + Iron(III) chelated carboxymycobactin T (R=8 carbon, final carbon is carboxyl group) [cytosol] + H+ [cytosol] + Phosphate [cytosol]
   Genes: (PP_2416 and PP_2417 and PP_2418) or (PP_2591 and PP_2592 and PP_2593) or (PP_2591 and PP_2592 and PP_2594)

Genes: PP_4222, PP_4219, PP_4220, PP_4221, PP_4243, PP_2416, PP_2417, PP_2418, PP_2591, PP_2592, PP_2593, PP_2594, PP_s0001, PP_1638, PP_4646, PP_4628, PP_0236, PP_0847, PP_1625, PP_3796, PP_4209, PP_4210, PP_4211, PP_4212, PP_4214, PP_4215, PP_4213